# RNA degradation - Serratia sp. AS13
KEGG pathway sra03018
Organism: Serratia sp. AS13 (Prokaryotes > Bacteria > Enterobacteria > Serratia)
Genes are placed on KEGG's reference pathway by orthology. The organism may not use every step.
Class: Genetic Information Processing > Folding, sorting and degradation

[Genes]
* SerAS13_4014: RNA pyrophosphohydrolase [K08311; EC 3.6.1.-]
* SerAS13_1844: ribonuclease, Rne/Rng family [K08300; EC 3.1.26.12]
* SerAS13_0119: ATP-dependent RNA helicase rhlB [K03732; EC 5.6.2.7]
* SerAS13_0730: Enolase [K01689; EC 4.2.1.11]
* SerAS13_0433: Polyribonucleotide nucleotidyltransferase [K00962; EC 2.7.7.8]
* SerAS13_1298: DEAD/DEAH box helicase domain protein [K11927; EC 5.6.2.7]
* SerAS13_0377: ribonuclease R [K12573; EC 3.1.13.1]
* SerAS13_0435: DEAD/DEAH box helicase domain protein [K05592; EC 5.6.2.7]
* SerAS13_0153: ATP-dependent DNA helicase RecQ [K03654; EC 5.6.2.4]
* SerAS13_0121: transcription termination factor Rho [K03628]
* SerAS13_2213: 6-phosphofructokinase [K00850; EC 2.7.1.11]
* SerAS13_4904: 6-phosphofructokinase [K00850; EC 2.7.1.11]
* SerAS13_0632: Chaperone protein dnaK [K04043]
* SerAS13_0348: 60 kDa chaperonin [K04077; EC 5.6.1.7]
* SerAS13_0370: RNA chaperone Hfq [K03666]
* SerAS13_3748: Polyphosphate kinase [K00937; EC 2.7.4.1]
* SerAS13_2566: polyphosphate kinase 2 [K22468; EC 2.7.4.34]
* SerAS13_4195: poly(A) polymerase [K00970; EC 2.7.7.19]
